Pathway: Selenocompound metabolism - Chlamydia trachomatis L1/440/LN
KEGG pathway ctll00450
Organism: Chlamydia trachomatis L1/440/LN (Prokaryotes > Bacteria > Chlamydiota > Chlamydia)
Projected from a reference pathway through KEGG orthologs, so not all of it need apply to this organism.
Class: Metabolism > Metabolism of other amino acids

[Reactions]
  L-Selenocysteine => L-Alanine + Hydrogen selenide. L-Selenocysteine + Reduced acceptor <=> Hydrogen selenide + L-Alanine + Acceptor (R03599, EC 4.4.1.16). Catalysed by cysteine desulfurase / selenocysteine lyase: L1440_00730.
  L-Selenomethionine => Selenomethionyl-tRNA(Met). ATP + L-Selenomethionine + tRNA(Met) <=> AMP + Diphosphate + Selenomethionyl-tRNA(Met) (R04773, EC 6.1.1.10). Catalysed by methionyl-tRNA synthetase: L1440_00034.
  Selenite => Hydrogen selenide. Hydrogen selenide + 3 NADP+ + 3 H2O <=> Selenite + 3 NADPH + 5 H+ (R03596, EC 1.8.1.9). Catalysed by thioredoxin reductase (NADPH): L1440_00100.
  Methylselenic acid => Methaneselenol. 2 NADPH + 2 H+ + Methylselenic acid <=> 2 NADP+ + 2 H2O + Methaneselenol (R09372, EC 1.8.1.9). Catalysed by thioredoxin reductase (NADPH): L1440_00100.
